One subsystem of 1352.14893 (emmamglass/ProbioticsAndWomensHealth), a genome-scale metabolic model of an organism or community that the file does not name: 10 reactions and 8 genes.
The model file names no subsystems; reactions are grouped by the subsystem or pathway that their identifiers have in BiGG, VMH, KEGG or MetaCyc, so a group may be only a fragment of its pathway.
Gene identifiers with a prefix, such as efc:EFAU004_00219, appear to be sequence matches in KEGG and can belong to other species.

1. CoA:apo-[acyl-carrier-protein] pantetheinephosphotransferase, EC 2.7.8.-, 2.7.8.7
   apo-ACP + CoA ⇌ ACP + Adenosine 3-5-bisphosphate  (cytosol)
   Genes: efc:EFAU004_00219

2. ATP:pantothenate 4'-phosphotransferase, EC 2.7.1.33, 2.7.1.34
   Pantetheine + ATP ⇌ Phosphopantetheine + ADP + H+  (cytosol)
   Genes: efc:EFAU004_00074

3. Pantetheine-Phosphate Adenylyltransferase, EC 2.7.7.3
   ATP + Phosphopantetheine → PPi + Dephospho-CoA  (cytosol)
   Genes: efc:EFAU004_01079

4. Dephospho-Coa Kinase, EC 2.7.1.24
   ATP + Dephospho-CoA → ADP + CoA + H+  (cytosol)
   Genes: efau:EFAU085_01630

5. ATP:pantothenate 4'-phosphotransferase, EC 2.7.1.33
   PAN + ATP ⇌ 4-phosphopantothenate + ADP + H+  (cytosol)
   Genes: efc:EFAU004_00074

6. (R)-4'-Phosphopantothenate:L-Cysteine Ligase, EC 6.3.2.5
   4-phosphopantothenate + CTP + L-Cysteine → PPi + CMP + 2 H+ + (R)-4'-Phosphopantothenoyl-L-cysteine  (cytosol)
   Genes: efau:EFAU085_00617

7. ATP:pantothenate 4'-phosphotransferase, EC 2.7.1.33
   N-Pantothenoylcysteine + ATP ⇌ (R)-4'-Phosphopantothenoyl-L-cysteine + ADP + H+  (cytosol)
   Genes: efc:EFAU004_00074

8. N-[(R)-4'-Phosphopantothenoyl]-L-cysteine carboxy-lyase, EC 4.1.1.36
   (R)-4'-Phosphopantothenoyl-L-cysteine + H+ → CO2 + Phosphopantetheine  (cytosol)
   Genes: efc:EFAU004_00668

9. Acetolactate Synthase, EC 2.2.1.6
   2 Pyruvate + H+ → ALCTT + CO2  (cytosol)
   Genes: efc:EFAU004_01802

10. (R)-Pantoate:NADP+ 2-oxidoreductase, EC 1.1.1.169
   Pantoate + NADP ⇌ 2-Dehydropantoate + NADPH + H+  (cytosol)
   Genes: efc:EFAU004_00628

Genes: efc:EFAU004_00219, efc:EFAU004_00074, efc:EFAU004_00668, efc:EFAU004_01802, efau:EFAU085_00617, efau:EFAU085_01630, efc:EFAU004_00628, efc:EFAU004_01079

Subsystem: Pantothenate and CoA biosynthesis